A KEGG organism pathway
Organism: Staphylococcus aureus subsp. aureus SA40 (CA-MRSA) (Prokaryotes > Bacteria > Bacilli > Staphylococcus)
Projected from a reference pathway through KEGG orthologs, so not all of it need apply to this organism.

Reactions:
  D-Ribose 5-phosphate + D-Glyceraldehyde 3-phosphate + L-Glutamine => Pyridoxal phosphate. D-Ribose 5-phosphate + D-Glyceraldehyde 3-phosphate + L-Glutamine <=> Pyridoxal phosphate + L-Glutamate + 3 H2O + Orthophosphate (R10089, EC 4.3.3.6). Catalysed by pyridoxal 5'-phosphate synthase pdxS subunit: SA40_0458; pyridoxal 5'-phosphate synthase pdxT subunit: SA40_0459.
  O-Phospho-4-hydroxy-L-threonine => 4-Hydroxy-L-threonine. O-Phospho-4-hydroxy-L-threonine + H2O <=> 4-Hydroxy-L-threonine + Orthophosphate (R05086, EC 4.2.3.1). Catalysed by threonine synthase: thrC (SA40_1208).
  Pyridoxal => Pyridoxal phosphate. ATP + Pyridoxal <=> ADP + Pyridoxal phosphate (R00174, EC 2.7.1.35). Catalysed by pyridoxine kinase: thiD (SA40_0520).
  Pyridoxine => Pyridoxine phosphate. ATP + Pyridoxine <=> ADP + Pyridoxine phosphate (R01909, EC 2.7.1.35). Catalysed by pyridoxine kinase: thiD.
  Pyridoxamine => Pyridoxamine phosphate. ATP + Pyridoxamine <=> ADP + Pyridoxamine phosphate (R02493, EC 2.7.1.35). Catalysed by pyridoxine kinase: thiD.

This pathway is Vitamin B6 metabolism - Staphylococcus aureus subsp. aureus SA40 (CA-MRSA).
KEGG pathway saus00750
Class: Metabolism > Metabolism of cofactors and vitamins

Modules complete in this genome:
  Pyridoxal phosphate biosynthesis, R5P + glyceraldehyde-3P + glutamine => pyridoxal-P (M00916)
